Exchange and demand reactions in an organism or community that the file does not name
Subsystem of CP015225 (sDiegoMart/coralme), a genome-scale metabolic model of an organism or community that the file does not name. It holds 243 reactions.

Boundary reactions, extracellular space, both ways: D-Glucose; H2O; H+; Phosphate; Ammonium; Fe3+; Potassium; Magnesium; Mn2+; Co2+; Zinc; CO2; Cu2+; O2; Fe2+; Sulfate; Sodium; Cadmium; Nickel; Nitrogen.
Boundary reactions, extracellular space, closed by default: 2-Phosphoglycolate; 3,4-Dihydroxybenzoate; 3 Hydroxyphenylacetic acid; 3-Methylbutanoic acid; 3-Oxoadipate; 4-Hydroxy-benzyl alcohol; 4-Hydroxybenzoate; Chloride; L-Arabinose; 4-Aminobutanoate; Acetoacetate; Acetaldehyde; N-Acetyl-D-glucosamine; Acetate; Choline; Cis-Aconitate; R Acetoin; Adenosine; Inosine; Adenine; Acetamide; 2-Oxoglutarate; L-Malate; D-Alanine; L-Glutamine; Allantoin; Cys-Gly; Maltose; Maltotriose; Ornithine; Beta-Alanine; Cellobiose; Methanol; Butanesulfonate; Butanesulfonate; Butyrate (n-C4:0); Benzoate; Calcium; 1,5-Diaminopentane; Choline sulfate; Citrate; Succinate; Formate; P-Cresol; L-Carnitine; Cu+; Cyanate; Deoxyadenosine; Decanoate (n-C10:0); Dodecanoate (n-C12:0); 2-Dehydro-3-deoxy-D-gluconate; D-Lactate; Dimethyl sulfide; Dimethyl sulfoxide; Deoxyribose; D-Serine; D-Galacturonate; Hexadecanoate (n-C16:0); Hexadecenoate (n-C16:1); Octadecanoate (n-C18:0); Octadecenoate (n-C18:1); Tetradecanoate (n-C14:0); Ethanolamine; Ethanesulfonate; Ethanol; H2; Fe(III)dicitrate; Ferric 2,3-dihydroxybenzoylserine; Enterochelin; Fe-enterobactin; D-Fructose; Fumarate; Sn-Glycero-3-phosphocholine; Sn-Glycero-3-phospho-1-inositol; Glycerophosphoserine; D-Galactose; D-Galactonate; D-Galactarate; D-Glucosamine; D-Glucarate; D-Glucuronate; Glycerol 3-phosphate; D-Glyceraldehyde; Glycine betaine; Glycerol 2-phosphate; Glycerol; Guanosine; Guanine; Hydrogen sulfide; Protoheme; Hexanesulfonate; L-Homoserine; Hypoxanthine; Hexanoate (n-C6:0); Taurine; Isocitrate; Indole; Myo-Inositol; Isethionic acid; Lactose; L-Cysteate; L-Lactate; Maltoheptaose; Maltohexaose; Maltopentaose; Maltotetraose; D-Mannose 1-phosphate; D-Mannose; Molybdate; Methanesulfonate; NMN; Nitrite; N Ribosylnicotinamide; Nitrate; Nitric oxide; Uridine; Oxaloacetate; Octanoate (n-C8:0); Orotate; Phenylacetic acid; Phthiocerol dimycocerosate A (Mtb); Propionate (n-C3:0); 1-Propanol; Phenylpropanoate; Phosphonate; L-Prolinylglycine; Putrescine; Pyruvate; Urate; Spermidine; Urea; D-Ribose; Salmochelin-S4-Fe-III; Salmochelin-S4; D-Sorbitol; Shikimate; Sulfite; Sulfoacetate; D-tartrate; Toluene; Trehalose; Thiosulfate; Tetradecenoate (n-C14:1); Vanillin; Vanillate; Xanthine; Xanthosine; D-Xylose; Deoxycytidine; Hg2+.
Boundary reactions, extracellular space, closed by default: Tungstate; Selenite; Selenate; (R)-Pantothenate; Cob(I)alamin; Thymidine; Nicotinate; 4-aminobenzoyl-glutamate.
Boundary reactions, extracellular space, leaves the system: L-Leucine; L-Alanine; Glycine; L-Serine; L-Threonine; L-Arginine; L-Lysine; L-Aspartate; L-Phenylalanine; L-Proline; Cytosine; L-Glutamate; Glycolate; L-Histidine; 4-Hydroxyphenylacetate; L-Isoleucine; L-Methionine; L-Tryptophan; L-Tyrosine; L-Valine; Uracil; L-Cysteine; Thiamin; 5'-Deoxyadenosine; 2-heptyl-3-hydroxy-4-quinolone; 4-Amino-4-deoxy-L-arabinose modified core oligosaccharide lipid A; Core oligosaccharide lipid A; 4-Amino-4-deoxy-L-arabinose modified core oligosaccharide lipid A (G. metallireducens, variant 1); Pseudomonas aeruginosa KDO2-lipidA; Phosphoethanolamine KDO(2)-lipid (A); Cold adapted KDO(2)-lipid (A); KDO(2)-lipid (A); Arsenate; Arsenite; Diphosphate; D-Malate; Deoxyinosine; Deoxyuridine; Cytidine; Deoxyguanosine; Oxalate; reduced pyocyanin; 5-methylphenazine-1-carboxylic acid betaine; reduced phenazine-1-carboxylic acid; Glyoxylate; D-Fructose 6-phosphate; D-Glucose 6-phosphate; D-Glucose 1-phosphate; 2-Oxobutanoate; L-Asparagine; Glycogen; D-Gluconate; DAMP; Malonate; D-Mannitol; Itaconate; N-Acetyl-L-glutamate; Salicylate; (R)-3-Hydroxybutanoate; trans-4-Hydroxy-L-proline; Citraconate; L-alanylglycine; gly-pro-L; gly-glu-L; Sucrose.